Cysteine and methionine metabolism in Latilactobacillus sakei
Subsystem of Lactobacillus sakei strain WiKim0063 (Tjmoutinho/Lactobacillus), a genome-scale metabolic model of Latilactobacillus sakei. It holds 4 reactions and 4 genes.
The model file names no subsystems; reactions are grouped by the subsystem or pathway that their identifiers have in BiGG, VMH, KEGG or MetaCyc, so a group may be only a fragment of its pathway.

1. Methylthioadenosine methylthioribohydrolase, EC 3.2.2.16, 3.2.2.9
   H2O + 5-Methylthioadenosine <=> Adenine + 5-Methylthio-D-ribose  (cytosol)
   Genes: 1599__SBML_DOT7SBML_DOT__peg_._338 and 1599__SBML_DOT7SBML_DOT__peg_._338

2. S-Adenosyl-L-homocysteine homocysteinylribohydrolase, EC 3.2.2.9
   H2O + S-Adenosyl-homocysteine <=> Adenine + S-Ribosylhomocysteine  (cytosol)
   Genes: 1599__SBML_DOT7SBML_DOT__peg_._338 and 1599__SBML_DOT7SBML_DOT__peg_._338

3. ATP:L-methionine S-adenosyltransferase, EC 2.5.1.6
   H2O + ATP + L-Methionine => Phosphate + PPi + S-Adenosyl-L-methionine + H+  (cytosol)
   Genes: 1599__SBML_DOT7SBML_DOT__peg_._32

4. 3-Mercaptolactate:NAD+ oxidoreductase, EC 1.1.1.27
   NAD + 3-Mercaptolactate <=> NADH + H+ + Mercaptopyruvate  (cytosol)
   Genes: 1599__SBML_DOT7SBML_DOT__peg_._1222 or 1599__SBML_DOT7SBML_DOT__peg_._6

Genes: 1599__SBML_DOT7SBML_DOT__peg_._338, 1599__SBML_DOT7SBML_DOT__peg_._32, 1599__SBML_DOT7SBML_DOT__peg_._1222, 1599__SBML_DOT7SBML_DOT__peg_._6